Lipopolysaccharide Biosynthesis / Recycling in Escherichia coli (genome 562.45845)
Subsystem of BiGGr 562_45845, a genome-scale metabolic model of Escherichia coli (genome 562.45845). It holds 22 reactions and 23 genes.
The model file names no subsystems; reactions are grouped by the subsystem or pathway that their identifiers have in BiGG, VMH, KEGG or MetaCyc, so a group may be only a fragment of its pathway.

1. Tetraacyldisaccharide 4'kinase, EC 2.7.1.130
   ATP(4-) + 2,3,2',3'-tetrakis(3-hydroxytetradecanoyl)-alpha-D-glucosaminyl-1,6-beta-D-glucosamine 1-phosphate(2-) → ADP(3-) + hydron + lipid IVA(4-)  (cytosol)
   Genes: FPIMDBNL_01819
   Rhea 20700

2. D-glycero-D-manno-hepose 1-phosphate adenyltransferase, EC 2.7.7.70
   ATP(4-) + D-glycero-beta-D-manno-heptose 1-phosphate(2-) + hydron → ADP-D-glycero-beta-D-manno-heptose(2-) + diphosphate(3-)  (cytosol)
   Genes: FPIMDBNL_00667
   Rhea 27465

3. ADP-D-glycero-D-manno-heptose epimerase, EC 5.1.3.20
   ADP-D-glycero-beta-D-manno-heptose(2-) → ADP-L-glycero-beta-D-manno-heptose(2-)  (cytosol)
   Genes: FPIMDBNL_00106
   Rhea 17577

4. heptosyltransferase I (LPS core synthesis), EC 2.4
   ADP-L-glycero-beta-D-manno-heptose(2-) + (Kdo)2-lipid A(6-) (E. coli) → ADP(3-) + hydron + heptosyl-(KDO)2-lipid A(6-)  (cytosol)
   Genes: FPIMDBNL_00104
   Rhea 28402

5. 3-deoxy-D-manno-octulosonic acid transferase, EC 2.4.99.12
   CMP-3-deoxy-beta-D-manno-octulosonate(2-) + lipid IVA(4-) → cytidine 5'-monophosphate(2-) + hydron + (KDO)-lipid IVA(5-)  (cytosol)
   Genes: FPIMDBNL_00094
   Rhea 28066

6. 3-deoxy-D-manno-octulosonic acid transferase, EC 2.4.99.13
   CMP-3-deoxy-beta-D-manno-octulosonate(2-) + (KDO)-lipid IVA(5-) → cytidine 5'-monophosphate(2-) + hydron + (KDO)2-lipid IVA(6-)  (cytosol)
   Genes: FPIMDBNL_00094
   Rhea 28062

7. sedoheptulose 7-phosphate isomerase, EC 5.3.1.28
   sedoheptulose 7-phosphate(2-) → D-glycero-D-manno-heptose 7-phosphate(2-)  (cytosol)
   Genes: FPIMDBNL_03823

8. D-glycero-D-manno-heptose 7-phosphate kinase
   ATP(4-) + D-glycero-D-manno-heptose 7-phosphate(2-) → ADP(3-) + D-glycero-beta-D-manno-heptose 1,7-bisphosphate(4-) + hydron  (cytosol)
   Genes: FPIMDBNL_00667

9. D-glycero-D-manno-heptose 1,7-bisphosphate phosphatase
   D-glycero-beta-D-manno-heptose 1,7-bisphosphate(4-) + H2O → D-glycero-beta-D-manno-heptose 1-phosphate(2-) + phosphate  (cytosol)
   Genes: FPIMDBNL_03869
   Rhea 28518

10. 3-deoxy -D-manno-octulosonic -acid 8-phosphate synthase, EC 2.5.1.55
   aldehydo-D-arabinose 5-phosphate(2-) + H2O + phosphonatoenolpyruvate → 3-deoxy-alpha-D-manno-2-octulosonate-8-phosphate(3-) + phosphate  (cytosol)
   Genes: FPIMDBNL_02160
   Rhea 14053

11. 3-deoxy-manno-octulosonate-8-phosphatase, EC 3.1.3.45
   H2O + 3-deoxy-alpha-D-manno-2-octulosonate-8-phosphate(3-) → 3-deoxy-alpha-D-manno-oct-2-ulosonate + phosphate  (cytosol)
   Genes: FPIMDBNL_00527
   Rhea 11500

12. 3-deoxy-manno-octulosonate cytidylyltransferase, EC 2.7.7.38
   CTP(4-) + 3-deoxy-alpha-D-manno-oct-2-ulosonate → CMP-3-deoxy-beta-D-manno-octulosonate(2-) + diphosphate(3-)  (cytosol)
   Genes: FPIMDBNL_00773
   Rhea 23448

13. UDP-3-O-acetylglucosamine deacetylase, EC 3.5.1.108
   H2O + UDP-3-O-[(3R)-3-hydroxytetradecanoyl]-N-acetylglucosamine(2-) → acetate + UDP-3-O-[(3R)-3-hydroxytetradecanoyl]-alpha-D-glucosamine(1-)  (cytosol)
   Genes: FPIMDBNL_03969
   Rhea 25209

14. lipid A transport via ABC system (periplasm)
   ATP(4-) [cytosol] + H2O [cytosol] + (Kdo)2-lipid A(6-) (E. coli) [cytosol] → ADP(3-) [cytosol] + hydron [cytosol] + (Kdo)2-lipid A(6-) (E. coli) [periplasm] + phosphate [cytosol]
   Genes: FPIMDBNL_01818

15. lipid A transport via ABC system (periplasm to extracellular)
   ATP(4-) [cytosol] + H2O [cytosol] + (Kdo)2-lipid A(6-) (E. coli) [periplasm] → ADP(3-) [cytosol] + hydron [cytosol] + (Kdo)2-lipid A(6-) (E. coli) [extracellular space] + phosphate [cytosol]
   Genes: FPIMDBNL_04249 and FPIMDBNL_04250 and FPIMDBNL_00526 and FPIMDBNL_00524 and FPIMDBNL_00525 and FPIMDBNL_04009 and FPIMDBNL_03446

16. enterobacterial common antigen transferase (flippase, cytoplasm to periplasm)
   alpha-D-FucNAc4-(1->4)-beta-D-ManNAcA-(1->4)-D-GlcNAc-undecaprenyl diphosphate(3-) [cytosol] → alpha-D-FucNAc4-(1->4)-beta-D-ManNAcA-(1->4)-D-GlcNAc-undecaprenyl diphosphate(3-) [periplasm]
   Genes: FPIMDBNL_04825

17. UDP-glucuronate C-4'' decarboxylase, EC 1.1.1.305
   NAD(1-) + UDP-alpha-D-glucuronate(3-) → CO2 + NADH(2-) + UDP-beta-L-threo-pentopyranos-4-ulose(2-)  (cytosol)
   Genes: FPIMDBNL_01597
   Rhea 24702

18. UDP-4''-ketopentose:UDP-4-amino-4-deoxy-L-arabinose aminotransferase, EC 2.6.1.87
   L-glutamate(1-) + UDP-beta-L-threo-pentopyranos-4-ulose(2-) ⇌ 2-oxoglutarate(2-) + UDP-4-amino-4-deoxy-beta-L-arabinopyranose(1-)  (cytosol)
   Genes: FPIMDBNL_01599
   Rhea 24710

19. UDP-L-Ara4N formyltransferase, EC 2.1.2.13
   (6R)-10-formyltetrahydrofolate(2-) + UDP-4-amino-4-deoxy-beta-L-arabinopyranose(1-) → hydron + (6S)-5,6,7,8-tetrahydrofolate(2-) + UDP-4-deoxy-4-formamido-beta-L-arabinopyranose(2-)  (cytosol)
   Genes: FPIMDBNL_01597
   Rhea 24706

20. undecaprenyl phosphate transport (cytoplasm to periplasm)
   ditrans,polycis-undecaprenyl phosphate(2-) [periplasm] → ditrans,polycis-undecaprenyl phosphate(2-) [cytosol]

21. KDO(2)-lipid IV A transport via ABC system (periplasm to extracellular)
   ATP(4-) [cytosol] + H2O [cytosol] + (KDO)2-lipid IVA(6-) [periplasm] → ADP(3-) [cytosol] + hydron [cytosol] + (KDO)2-lipid IVA(6-) [extracellular space] + phosphate [cytosol]
   Genes: FPIMDBNL_04249 and FPIMDBNL_04250 and FPIMDBNL_00526 and FPIMDBNL_00524 and FPIMDBNL_00525 and FPIMDBNL_04009 and FPIMDBNL_03446

22. 3-hydroxybenzoyl-CoA thioesterase
   3-hydroxybenzoyl-CoA(4-) + H2O → 3-hydroxybenzoic acid + coenzyme A(4-)  (cytosol)
   Genes: FPIMDBNL_03488

Genes: FPIMDBNL_00094, FPIMDBNL_01819, FPIMDBNL_00773, FPIMDBNL_03869, FPIMDBNL_03823, FPIMDBNL_00106, FPIMDBNL_00667, FPIMDBNL_02160, FPIMDBNL_00527, FPIMDBNL_03969, FPIMDBNL_01818, FPIMDBNL_04825, FPIMDBNL_01597, FPIMDBNL_01599, FPIMDBNL_00104, FPIMDBNL_04249, FPIMDBNL_04250, FPIMDBNL_00526, FPIMDBNL_00524, FPIMDBNL_00525, FPIMDBNL_04009, FPIMDBNL_03446, FPIMDBNL_03488